Cardiolipin Biosynthesis CL(22:5(7Z,10Z,13Z,16Z,19Z)/20:5(5Z,8Z,11Z,14Z,17Z)/18:2(9Z,12Z)/16:1(9Z)) (SMP0252523)

Organism: Homo sapiens
Category: Metabolite Pathway / Metabolic

Description:
Cardiolipin (CL) is an important component of the inner mitochondrial membrane where it constitutes about 20% of the total lipid composition. It is essential for the optimal function of numerous enzymes that are involved in mitochondrial energy metabolism (Wikipedia). Cardiolipin biosynthesis occurs mainly in the mitochondria, but there also exists an alternative synthesis route for CDP-diacylglycerol that takes place in the endoplasmic reticulum. This second route may supplement this pathway. All membrane-localized enzymes are coloured dark green in the image. First, dihydroxyacetone phosphate (or glycerone phosphate) from glycolysis is used by the cytosolic enzyme glycerol-3-phosphate dehydrogenase [NAD(+)] to synthesize sn-glycerol 3-phosphate. Second, the mitochondrial outer membrane enzyme glycerol-3-phosphate acyltransferase esterifies an acyl-group to the sn-1 position of sn-glycerol 3-phosphate to form 1-acyl-sn-glycerol 3-phosphate (lysophosphatidic acid or LPA). Third, the enzyme 1-acyl-sn-glycerol-3-phosphate acyltransferase converts LPA into phosphatidic acid (PA or 1,2-diacyl-sn-glycerol 3-phosphate) by esterifying an acyl-group to the sn-2 position of the glycerol backbone. PA is then transferred to the inner mitochondrial membrane to continue cardiolipin synthesis. Fourth, magnesium-dependent phosphatidate cytidylyltransferase catalyzes the conversion of PA into CDP-diacylglycerol. Fifth, CDP-diacylglycerol--glycerol-3-phosphate 3-phosphatidyltransferase synthesizes phosphatidylglycerophosphate (PGP). Sixth, phosphatidylglycerophosphatase and protein-tyrosine phosphatase dephosphorylates PGP to form phosphatidylglycerol (PG). Last, cardiolipin synthase catalyzes the synthesis of cardiolipin by transferring a phosphatidyl group from a second CDP-diacylglycerol to PG. It requires a divalent metal cation cofactor.

Reactions among these elements:
1. Dihydroxyacetone phosphate + NADH => Glycerol 3-phosphate + NAD; enzyme: Glycerol-3-phosphate dehydrogenase [NAD(+)], cytoplasmic (GPD1)
2. Clupanodonoyl-CoA + Glycerol 3-phosphate => Coenzyme A + LysoPA(22:5(7Z,10Z,13Z,16Z,19Z)/0:0); enzyme: Glycerol-3-phosphate acyltransferase (GPAM)

Proteins:
Glycerol-3-phosphate dehydrogenase [NAD(+)], cytoplasmic (GPD1, P21695); 1-Acyl-sn-glycerol-3-phosphate acyltransferase epsilon (AGPAT5, Q9NUQ2); Phosphatidate cytidylyltransferase 2 (CDS2, O95674); CDP-diacylglycerol--glycerol-3-phosphate 3-phosphatidyltransferase, mitochondrial (PGS1, Q32NB8); Phosphatidylglycerophosphatase and protein-tyrosine phosphatase 1 (PTPMT1, Q8WUK0); Cardiolipin synthase (CRLS1, Q9UJA2); Glycerol-3-phosphate acyltransferase

Genes in the diagram:
GPAM

Metabolites:
CDP-DG(18:2(9Z,12Z)/16:1(9Z)); Clupanodonoyl-CoA; Coenzyme A; Cytidine monophosphate; Cytidine triphosphate; Dihydroxyacetone phosphate; Eicosapentaenoyl-CoA; Glycerol 3-phosphate; Hydrogen Ion; LysoPA(22:5(7Z,10Z,13Z,16Z,19Z)/0:0); NAD; NADH; PA(22:5(7Z,10Z,13Z,16Z,19Z)/20:5(5Z,8Z,11Z,14Z,17Z)); PG(16:0/16:0); Phosphate; Pyrophosphate; Water

References:
PMID 16678169, PMID 21173190, PMID 22409430, PMID 18238778, PMID 24549054, PMID 7772607, PMID 14702039, PMID 17974005